Exchange/demand reaction in Parascardovia denticolens IPLA 20019
Subsystem of AGORA2 Parascardovia denticolens IPLA 20019, a genome-scale metabolic model of Parascardovia denticolens IPLA 20019, version 2.01. It holds 128 reactions and 102 genes.
Reactions are grouped by the subsystem they have in other AGORA2 strains.

1. Demand for ATP, Cytosolic (DM_atp_c_)
   ATP + Water → ADP + proton + hydrogenphosphate  (cytoplasm)

2. DNA replication (dreplication)
   → DNA replication  (cytoplasm)
   Genes: A200_RS03875 and unknown gene and A200_RS02760 and A200_RS08010 and unknown gene and A200_RS04935 and A200_RS03425 and A200_RS03035 and A200_RS02765 and unknown gene and A200_RS02745 and A200_RS03045 and A200_RS03710 and A200_RS03705 and A200_RS03420 and (A200_RS03985 or A200_RS00050) and A200_RS02095 and A200_RS06930 and A200_RS03105 and A200_RS05520 and unknown gene and A200_RS02740 and A200_RS00965

3. Protein biosynthesis (pbiosynthesis)
   → Protein biosynthesis  (cytoplasm)
   Genes: A200_RS01890 and A200_RS08665 and A200_RS07315 and A200_RS01895 and A200_RS04760 and A200_RS05670 and A200_RS03460 and A200_RS04895 and A200_RS00735 and A200_RS05690 and A200_RS02295 and A200_RS06040 and A200_RS00730 and A200_RS02340 and A200_RS06185 and A200_RS01115 and A200_RS06455 and A200_RS07995 and A200_RS02300 and unknown gene and A200_RS04390 and A200_RS05755 and unknown gene and A200_RS02250 and A200_RS02305 and A200_RS02270 and A200_RS00405 and A200_RS05750 and A200_RS03755 and A200_RS02310 and A200_RS03465 and A200_RS02325 and unknown gene and A200_RS02285 and A200_RS04570 and A200_RS02405 and A200_RS00915 and A200_RS02240 and unknown gene and A200_RS08685 and unknown gene and A200_RS02235 and A200_RS08670 and A200_RS07355 and A200_RS02265 and A200_RS02230 and A200_RS02345 and A200_RS05745 and A200_RS01820 and A200_RS03760 and A200_RS06295 and A200_RS00970 and A200_RS02255 and A200_RS02090 and A200_RS02320 and A200_RS02200 and A200_RS02195 and A200_RS02965 and A200_RS05725 and A200_RS00955 and A200_RS02290 and A200_RS02185 and A200_RS06625 and A200_RS07320 and A200_RS02410 and A200_RS00370 and A200_RS00840 and A200_RS02315 and A200_RS02280 and A200_RS00675 and A200_RS05800 and A200_RS02245 and A200_RS02275 and A200_RS00960 and A200_RS04925 and A200_RS02260 and A200_RS08610

4. RNA transcription (rtranscription)
   → RNA transcription  (cytoplasm)
   Genes: unknown gene and A200_RS02190 and A200_RS02680 and A200_RS03415 and A200_RS02125 and A200_RS06700 and A200_RS02120 and A200_RS02735 and A200_RS00415 and A200_RS00335 and unknown genes and A200_RS02390

Boundary reactions, cytoplasm, leaves the system: 2-(Hydroxymethyl)phenol; 5-deoxyribose; L-homocysteine.

Boundary reactions, extracellular, both ways: meso-2,6-Diaminoheptanedioate; 3-methyl-2-oxopentanoate; 4-hydroxybenzoate; Acetate; Acetaldehyde; N-acetyl-D-glucosamine; L-alanine; L-alanyl-L-aspartate; L-alanyl-L-glutamine; L-alanyl-L-glutamate; L-alanylglycine; L-alanyl-L-histidine; L-alanyl-L-leucine; L-alanyl-L-threonine; Amylopectin, 900 repeat units; amylose (n=300 repeat units, alpha-1,4-glc); L-arabinose; Arabinotriose; Arbutin; L-arginine; L-asparagine; Biotin; calcium(2+); Cadmium; cellobiose; L-cysteinylglycine; Chloride; Carbon dioxide; Co2+; Cu2+; L-cysteine; Dextran 40, 1,6-alpha-D-Glucan; Dextrin; 2-deoxy-D-ribose; Ethanol; Fe2+; Fe3+; Folate; Formate; D-Fructose; D-Galactose; galactitol; D-Glucosamine; D-glucose; L-glutamine; Glycyl-L-asparagine; Glycyl-L-aspartate; glycine betaine; Glycerol; Gly-Cys; Glycyl-L-glutamine; Glycyl-L-glutamate; Glycylleucine; Glycyl-L-methionine; Glycylphenylalanine; Glycylproline; Glycyl-L-tyrosine; Oxidized glutathione; proton; Water; Hg2+; L-histidine; Hypoxanthine; L-isoleucine; Chicory inulin; potassium; L-lactate; Lactulose; Lactose; L-leucine; L-lysine; Maltose; Maltohexaose; maltotriose; D-Mannose; mannotriose (beta-1,4); Melibiose; D-Methionine; L-methionine; L-methionyl-L-alanine; L-methionine-R-sulfoxide; L-Methionine Sulfoxide; magnesium; Mn2+; D-Mannitol; Menaquinone 7; Sodium; Nicotinate; Ammonium; O2; octadecanoate (n-C18:0); Lead; L-phenylalanine; Protoheme; hydrogenphosphate; (R)-Pantothenate; L-proline; Putrescine; Raffinose; D-ribose; Riboflavin; Salicin; D-glucitol; Siroheme; sulfate; Spermidine; starch, structure 1 (1,6-{7[1,4-Glc], 4[1,4-Glc]}); starch, structure 2 (1,6-{2[1,4-Glc], [1,4-Glc]}); Stachyose; Succinate; Sucrose; Thiamin; L-threonine; Trehalose; L-tryptophan; L-tyrosine; L-valine; Xanthine; Zinc.

Boundary reactions, cytoplasm, both ways: Produced biomass; Peptidoglycan polymer (n-1 subunits).

Genes: A200_RS03875, A200_RS02760, A200_RS08010, A200_RS04935, A200_RS03425, A200_RS03035, A200_RS02765, A200_RS02745, A200_RS03045, A200_RS03710, A200_RS03705, A200_RS03420, A200_RS03985, A200_RS00050, A200_RS02095, A200_RS06930, A200_RS03105, A200_RS05520, A200_RS02740, A200_RS00965, A200_RS01890, A200_RS08665, A200_RS07315, A200_RS01895, A200_RS04760, A200_RS05670, A200_RS03460, A200_RS04895, A200_RS00735, A200_RS05690, A200_RS02295, A200_RS06040, A200_RS00730, A200_RS02340, A200_RS06185, A200_RS01115, A200_RS06455, A200_RS07995, A200_RS02300, A200_RS04390, A200_RS05755, A200_RS02250, A200_RS02305, A200_RS02270, A200_RS00405, A200_RS05750, A200_RS03755, A200_RS02310, A200_RS03465, A200_RS02325, A200_RS02285, A200_RS04570, A200_RS02405, A200_RS00915, A200_RS02240, A200_RS08685, A200_RS02235, A200_RS08670, A200_RS07355, A200_RS02265, A200_RS02230, A200_RS02345, A200_RS05745, A200_RS01820, A200_RS03760, A200_RS06295, A200_RS00970, A200_RS02255, A200_RS02090, A200_RS02320, A200_RS02200, A200_RS02195, A200_RS02965, A200_RS05725, A200_RS00955, A200_RS02290, A200_RS02185, A200_RS06625, A200_RS07320, A200_RS02410, A200_RS00370, A200_RS00840, A200_RS02315, A200_RS02280, A200_RS00675, A200_RS05800, A200_RS02245, A200_RS02275, A200_RS00960, A200_RS04925, A200_RS02260, A200_RS08610, A200_RS02190, A200_RS02680, A200_RS03415, A200_RS02125, A200_RS06700, A200_RS02120, A200_RS02735, A200_RS00415, A200_RS00335, A200_RS02390